Arginine biosynthesis - Campylobacter coli 76339
KEGG pathway ccol00220
Organism: Campylobacter coli 76339 (Prokaryotes > Bacteria > Campylobacterota > Campylobacter)
Derived from the reference map by orthology, which does not show that the pathway is active here.
Class: Metabolism > Amino acid metabolism

## Arginine biosynthesis, ornithine => arginine (module M00844, complete in this genome)
1. Carbamoyl phosphate + L-Ornithine => L-Citrulline. Carbamoyl phosphate + L-Ornithine <=> Orthophosphate + L-Citrulline (R01398, EC 2.1.3.3). Catalysed by ornithine carbamoyltransferase: BN865_11430.
2. L-Citrulline + L-Aspartate => N-(L-Arginino)succinate. ATP + L-Citrulline + L-Aspartate <=> AMP + Diphosphate + N-(L-Arginino)succinate (R01954, EC 6.3.4.5). Catalysed by argininosuccinate synthase: BN865_14430.
3. N-(L-Arginino)succinate => L-Arginine + Fumarate. N-(L-Arginino)succinate <=> Fumarate + L-Arginine (R01086, EC 4.3.2.1). Catalysed by argininosuccinate lyase: BN865_11660.

## Arginine biosynthesis, glutamate => acetylcitrulline => arginine (module M00845, partly present)
1. L-Glutamate => N-Acetyl-L-glutamate. Acetyl-CoA + L-Glutamate <=> CoA + N-Acetyl-L-glutamate (R00259, EC 2.3.1.1). Catalysed by N-acetylglutamate synthase: BN865_01980c.
2. N-Acetyl-L-glutamate => N-Acetyl-L-glutamate 5-phosphate. ATP + N-Acetyl-L-glutamate <=> ADP + N-Acetyl-L-glutamate 5-phosphate (R02649, EC 2.7.2.8). Catalysed by acetylglutamate kinase: BN865_01970c.
3. N-Acetyl-L-glutamate 5-phosphate => N-Acetyl-L-glutamate 5-semialdehyde. N-Acetyl-L-glutamate 5-semialdehyde + Orthophosphate + NADP+ <=> N-Acetyl-L-glutamate 5-phosphate + NADPH + H+ (R03443, EC 1.2.1.38). Catalysed by N-acetyl-gamma-glutamyl-phosphate reductase: BN865_01990c.
4. N-Acetyl-L-glutamate 5-semialdehyde => N-Acetylornithine. N-Acetylornithine + 2-Oxoglutarate <=> N-Acetyl-L-glutamate 5-semialdehyde + L-Glutamate (R02283, EC 2.6.1.11). Catalysed by acetylornithine/N-succinyldiaminopimelate aminotransferase: BN865_01960c.
5. N-Acetylornithine + Carbamoyl phosphate => N-Acetyl-L-citrulline. Reaction R07245. No gene is listed for this step.
6. N-Acetyl-L-citrulline => L-Citrulline. Reaction R09107. No gene is listed for this step.
7. L-Citrulline + L-Aspartate => N-(L-Arginino)succinate. Reaction R01954 (BN865_14430), as in step 2 of module M00844.
8. N-(L-Arginino)succinate => L-Arginine + Fumarate. Reaction R01086 (BN865_11660), as in step 3 of module M00844.

## Ornithine-ammonia cycle (module M00978, partly present)
1. Ammonia => L-Glutamine. ATP + L-Glutamate + Ammonia <=> ADP + Orthophosphate + L-Glutamine (R00253, EC 6.3.1.2). Catalysed by glutamine synthetase: BN865_14080.
2. L-Glutamine => Carbamoyl phosphate. 2 ATP + L-Glutamine + HCO3- + H2O <=> 2 ADP + Orthophosphate + L-Glutamate + Carbamoyl phosphate (R00575, EC 6.3.5.5). Catalysed by carbamoyl-phosphate synthase large subunit: BN865_01450c; carbamoyl-phosphate synthase small subunit: BN865_06490.
3. Carbamoyl phosphate => L-Citrulline. Reaction R01398 (BN865_11430), as in step 1 of module M00844.
4. L-Citrulline => N-(L-Arginino)succinate. Reaction R01954 (BN865_14430), as in step 2 of module M00844.
5. N-(L-Arginino)succinate => L-Arginine. Reaction R01086 (BN865_11660), as in step 3 of module M00844.
6. L-Arginine => CO2 + Ammonia. Reaction R13308. No gene is listed for this step.

## Further reactions
L-Glutamine => Ammonia. L-Glutamine + H2O <=> L-Glutamate + Ammonia (R00256, EC 3.5.1.2, 6.3.5.5). Catalysed by carbamoyl-phosphate synthase large subunit: BN865_01450c; carbamoyl-phosphate synthase small subunit: BN865_06490; phosphoribosylformylglycinamidine synthase subunit PurQ / glutaminase: BN865_15700c.
2-Oxoglutarate => L-Glutamate. L-Aspartate + 2-Oxoglutarate <=> Oxaloacetate + L-Glutamate (R00355, EC 2.6.1.1). Catalysed by aspartate aminotransferase: BN865_13600.

## Modules complete in this genome
Arginine biosynthesis, ornithine => arginine (M00844)
